# Biosynthesis of amino acids - Candidatus Brevifilum fermentans
KEGG pathway abat01230
Organism: Candidatus Brevifilum fermentans (Prokaryotes > Bacteria > Chloroflexota > Brevifilum)
Genes are placed on KEGG's reference pathway by orthology. The organism may not use every step.
Only part of this genome's gene assignments is listed here.
Class: Pathway map

This map presents a modular architecture of the biosynthesis pathways of twenty amino acids, which may be viewed as consisting of the core part and its extensions. The core part is the KEGG module for conversion of three-carbon compounds from glyceraldehyde-3P to pyruvate, together with the pathways around serine and glycine. This KEGG module is the most conserved one in the KEGG MODULE database and is found in almost all the completely sequenced genomes. The extensions are the pathways containing the reaction modules RM001, RM033, RM032, and RM002 for biosynthesis of branched-chain amino acids (left) and basic amino acids (bottom), and the pathways for biosynthesis of histidine and aromatic amino acids (top right). It is interesting to note that the so-called essential amino acids that cannot be synthesized in human and other organisms generally appear in these extensions. Furthermore, the bottom extension of basic amino acids appears to be most divergent containing multiple pathways for lysine biosynthesis and multiple gene sets for arginine biosynthesis.

## Glycolysis, core module involving three-carbon compounds (module M00002, complete in this genome)
1) Glycerone phosphate <=> D-Glyceraldehyde 3-phosphate. D-Glyceraldehyde 3-phosphate <=> Glycerone phosphate (R01015, EC 5.3.1.1). Catalysed by triosephosphate isomerase (TIM): tpiA (CFX1CAM_0594).
2) D-Glyceraldehyde 3-phosphate <=> 3-Phospho-D-glyceroyl phosphate. D-Glyceraldehyde 3-phosphate + Orthophosphate + NAD+ <=> 3-Phospho-D-glyceroyl phosphate + NADH + H+ (R01061, EC 1.2.1.12). Catalysed by glyceraldehyde 3-phosphate dehydrogenase (phosphorylating): gap (CFX1CAM_0588).
3) 3-Phospho-D-glyceroyl phosphate <=> 3-Phospho-D-glycerate. ATP + 3-Phospho-D-glycerate <=> ADP + 3-Phospho-D-glyceroyl phosphate (R01512, EC 2.7.2.3). Catalysed by phosphoglycerate kinase: pgk (CFX1CAM_0589).
4) 3-Phospho-D-glycerate <=> 2-Phospho-D-glycerate. 2-Phospho-D-glycerate <=> 3-Phospho-D-glycerate (R01518, EC 5.4.2.11, 5.4.2.12). Catalysed by 2,3-bisphosphoglycerate-dependent phosphoglycerate mutase: CFX1CAM_0733; 2,3-bisphosphoglycerate-independent phosphoglycerate mutase: CFX1CAM_0778; 2,3-bisphosphoglycerate-independent phosphoglycerate mutase: apgM (CFX1CAM_0780), apgM (CFX1CAM_1181).
5) 2-Phospho-D-glycerate <=> Phosphoenolpyruvate. 2-Phospho-D-glycerate <=> Phosphoenolpyruvate + H2O (R00658, EC 4.2.1.11). Catalysed by enolase 1/2/3: eno (CFX1CAM_0301).
6) Phosphoenolpyruvate => Pyruvate. ATP + Pyruvate <=> ADP + Phosphoenolpyruvate (R00200, EC 2.7.1.40). Catalysed by pyruvate kinase: pyk (CFX1CAM_1278).

## Pentose phosphate pathway, non-oxidative phase, fructose-6P => ribose-5P (module M00007, complete in this genome)
1) D-Fructose 6-phosphate + D-Glyceraldehyde 3-phosphate <=> D-Erythrose 4-phosphate + D-Xylulose 5-phosphate (R01067, EC 2.2.1.1). Catalysed by transketolase: tktB (CFX1CAM_1066), CFX1CAM_1142, CFX1CAM_1143.
2) D-Erythrose 4-phosphate + D-Fructose 6-phosphate <=> Sedoheptulose 7-phosphate + D-Glyceraldehyde 3-phosphate. Sedoheptulose 7-phosphate + D-Glyceraldehyde 3-phosphate <=> D-Erythrose 4-phosphate + D-Fructose 6-phosphate (R08575, EC 2.2.1.2). Catalysed by transaldolase / glucose-6-phosphate isomerase: tal_pgi (CFX1CAM_1068).
3) Sedoheptulose 7-phosphate + D-Glyceraldehyde 3-phosphate <=> D-Ribose 5-phosphate + D-Xylulose 5-phosphate (R01641, EC 2.2.1.1). Catalysed by transketolase: tktB, CFX1CAM_1142, CFX1CAM_1143.
4) D-Xylulose 5-phosphate <=> D-Ribulose 5-phosphate. D-Ribulose 5-phosphate <=> D-Xylulose 5-phosphate (R01529, EC 5.1.3.1). Catalysed by ribulose-phosphate 3-epimerase: rpe (CFX1CAM_1571).
5) D-Ribulose 5-phosphate <=> D-Ribose 5-phosphate. D-Ribose 5-phosphate <=> D-Ribulose 5-phosphate (R01056, EC 5.3.1.6). Catalysed by ribose 5-phosphate isomerase B: rpiB (CFX1CAM_1067), CFX1CAM_1712, ywlF (CFX1CAM_2230).

## Serine biosynthesis, glycerate-3P => serine (module M00020, partly present)
1) 3-Phospho-D-glycerate <=> 3-Phosphonooxypyruvate. 3-Phospho-D-glycerate + NAD+ <=> 3-Phosphonooxypyruvate + NADH + H+ (R01513, EC 1.1.1.95). Catalysed by D-3-phosphoglycerate dehydrogenase / 2-oxoglutarate reductase: CFX1CAM_0108, serA (CFX1CAM_0341).
2) 3-Phosphonooxypyruvate <=> O-Phospho-L-serine. O-Phospho-L-serine + 2-Oxoglutarate <=> 3-Phosphonooxypyruvate + L-Glutamate (R04173, EC 2.6.1.52). Catalysed by phosphoserine aminotransferase: serC (CFX1CAM_0801).
3) O-Phospho-L-serine => L-Serine. Reaction R00582.

## Formaldehyde assimilation, ribulose monophosphate pathway (module M00345, partly present)
1) D-Ribulose 5-phosphate + Formaldehyde <=> D-arabino-Hex-3-ulose 6-phosphate. Reaction R05338.
2) D-arabino-Hex-3-ulose 6-phosphate <=> D-Fructose 6-phosphate. Reaction R05339.
3) D-Fructose 6-phosphate <=> D-Fructose 1,6-bisphosphate. ATP + D-Fructose 6-phosphate <=> ADP + D-Fructose 1,6-bisphosphate (R00756, EC 2.7.1.11). Catalysed by 6-phosphofructokinase 1: pfkA (CFX1CAM_1398); ATP-dependent phosphofructokinase / diphosphate-dependent phosphofructokinase: pfkA (CFX1CAM_1258), pfkA (CFX1CAM_1837).
4) D-Fructose 1,6-bisphosphate <=> D-Glyceraldehyde 3-phosphate. D-Fructose 1,6-bisphosphate <=> Glycerone phosphate + D-Glyceraldehyde 3-phosphate (R01068, EC 4.1.2.13). Catalysed by fructose-bisphosphate aldolase, class II: fba (CFX1CAM_0415).

## Further reactions
- L-Aspartate 4-semialdehyde => L-Homoserine. L-Homoserine + NAD+ <=> L-Aspartate 4-semialdehyde + NADH + H+ (R01773, EC 1.1.1.3). Catalysed by homoserine dehydrogenase: hom (CFX1CAM_2176).
- L-Aspartate 4-semialdehyde => L-Homoserine. L-Homoserine + NADP+ <=> L-Aspartate 4-semialdehyde + NADPH + H+ (R01775, EC 1.1.1.3). Catalysed by homoserine dehydrogenase: hom.
- L-Cystathionine => L-Homocysteine. L-Cystathionine + H2O <=> L-Homocysteine + Ammonia + Pyruvate (R01286, EC 4.4.1.13). Catalysed by cysteine-S-conjugate beta-lyase: patB (CFX1CAM_0728).
- L-Homocysteine => L-Methionine. 5-Methyltetrahydrofolate + L-Homocysteine <=> Tetrahydrofolate + L-Methionine (R00946, EC 2.1.1.13). Catalysed by 5-methyltetrahydrofolate--homocysteine methyltransferase: CFX1CAM_0290, metH (CFX1CAM_1786); methionine synthase / methylenetetrahydrofolate reductase (NADH): CFX1CAM_1785.
- N-Acetyl-L-citrulline => L-Citrulline. N-Acetyl-L-citrulline + H2O <=> Acetate + L-Citrulline (R09107, EC 3.5.1.16). Catalysed by acetylornithine deacetylase: CFX1CAM_0106.
- 2,3,4,5-Tetrahydrodipicolinate => LL-2,6-Diaminoheptanedioate. LL-2,6-Diaminoheptanedioate + 2-Oxoglutarate <=> 2,3,4,5-Tetrahydrodipicolinate + L-Glutamate + H2O (R07613, EC 2.6.1.83). Catalysed by LL-diaminopimelate aminotransferase: dapL (CFX1CAM_1252).
- L-Methionine => S-Adenosyl-L-methionine. Orthophosphate + Diphosphate + S-Adenosyl-L-methionine <=> ATP + L-Methionine + H2O (R00177, EC 2.5.1.6). Catalysed by S-adenosylmethionine synthetase: metK (CFX1CAM_2185).
- S-Adenosyl-L-homocysteine => S-Ribosyl-L-homocysteine. S-Adenosyl-L-homocysteine + H2O <=> S-Ribosyl-L-homocysteine + Adenine (R00194, EC 3.2.2.9). Catalysed by adenosylhomocysteine nucleosidase: CFX1CAM_1660.
- Indoleglycerol phosphate => L-Tryptophan. L-Serine + Indoleglycerol phosphate <=> L-Tryptophan + D-Glyceraldehyde 3-phosphate + H2O (R02722, EC 4.2.1.20). Catalysed by tryptophan synthase beta chain: trpB (CFX1CAM_0715).
- N-Acetylornithine => L-Ornithine. N-Acetylornithine + H2O <=> Acetate + L-Ornithine (R00669, EC 3.5.1.16). Catalysed by acetylornithine deacetylase: CFX1CAM_0106.
- Carbamoyl phosphate + L-Ornithine => L-Citrulline. Carbamoyl phosphate + L-Ornithine <=> Orthophosphate + L-Citrulline (R01398, EC 2.1.3.3). Catalysed by ornithine carbamoyltransferase: CFX1CAM_0354, argF (CFX1CAM_1280).
- O-Phospho-L-homoserine => L-Threonine. O-Phospho-L-homoserine + H2O <=> L-Threonine + Orthophosphate (R01466, EC 4.2.3.1). Catalysed by threonine synthase: CFX1CAM_0352, CFX1CAM_1346.
- O-Acetyl-L-serine + Hydrogen sulfide => L-Cysteine. O-Acetyl-L-serine + Hydrogen sulfide <=> L-Cysteine + Acetate (R00897, EC 2.5.1.47). Catalysed by cysteine synthase: CFX1CAM_0350.
- D-Ribose 5-phosphate => 5-Phospho-alpha-D-ribose 1-diphosphate. ATP + D-Ribose 5-phosphate <=> AMP + 5-Phospho-alpha-D-ribose 1-diphosphate (R01049, EC 2.7.6.1). Catalysed by ribose-phosphate pyrophosphokinase: prs (CFX1CAM_1496).
- L-Aspartate => L-Asparagine. ATP + L-Aspartate + L-Glutamine + H2O <=> AMP + Diphosphate + L-Asparagine + L-Glutamate (R00578, EC 6.3.5.4). Catalysed by asparagine synthase (glutamine-hydrolysing): CFX1CAM_1122.
- L-Glutamine => L-Glutamate. 2 L-Glutamate + NADP+ <=> L-Glutamine + 2-Oxoglutarate + NADPH + H+ (R00114, EC 1.4.1.13). Catalysed by glutamate synthase (NADPH) small chain: CFX1CAM_1628.
- L-Threonine <=> Glycine. L-Threonine <=> Glycine + Acetaldehyde (R00751, EC 4.1.2.48). Catalysed by threonine aldolase: ltaA (CFX1CAM_1227).
- Glycine <=> L-Serine. 5,10-Methylenetetrahydrofolate + Glycine + H2O <=> Tetrahydrofolate + L-Serine (R00945, EC 2.1.2.1). Catalysed by glycine hydroxymethyltransferase: glyA_gcvT (CFX1CAM_1555).
- O-Phospho-L-serine => L-Cysteine. O-Phospho-L-serine + Hydrogen sulfide <=> L-Cysteine + Orthophosphate (R07274, EC 2.5.1.47). Catalysed by cysteine synthase: CFX1CAM_0350.

## Modules complete in this genome
- Glycolysis, core module involving three-carbon compounds (M00002)
- PRPP biosynthesis, ribose-5P => PRPP (M00005)
- Pentose phosphate pathway, non-oxidative phase, fructose-6P => ribose-5P (M00007)
